One subsystem of Rubrobacter xylanophilus DSM 9941 SEED model (ModelSEED/ProjectNotebooks), a genome-scale metabolic model of Rubrobacter xylanophilus DSM 9941: 5 reactions and 9 genes.

reaction | equation | compartment | EC | gene rule | PMID
Acetaldehyde:NAD+ oxidoreductase | H2O + NAD + Acetaldehyde -> NADH + Acetate + 2 H+ | cytosol | 1.2.1.3 | peg.687 | -
Acetyl phosphate phosphohydrolase | H2O + Acetylphosphate -> Phosphate + Acetate + 2 H+ | cytosol | 3.6.1.7 | peg.722 | -
acetyl-CoA:enzyme N6-(dihydrolipoyl)lysine S-acetyltransferase | Acetyl-CoA + Dihydrolipoamide <-> CoA + S-Acetyldihydrolipoamide | cytosol | 2.3.1.12 | peg.2031 or peg.2113 or peg.2179 or peg.323 | -
2-(alpha-Hydroxyethyl)thiamine diphosphate:lipoamide | Lipoamide + 2-Hydroxyethyl-ThPP <-> TPP + S-Acetyldihydrolipoamide | cytosol | 1.2.4.1 | peg.2032 and peg.2033 | -
pyruvate:thiamin diphosphate acetaldehydetransferase | Pyruvate + TPP + H+ -> CO2 + 2-Hydroxyethyl-ThPP | cytosol | 1.2.4.1 | (peg.2032 and peg.2033) or peg.2733 | -

Genes: peg.2032, peg.2033, peg.2733, peg.687, peg.722, peg.2031, peg.2113, peg.2179, peg.323

Subsystem: Pyruvate metabolism II: acetyl-CoA, acetogenesis from pyruvate